One subsystem of Streptococcus_ratti_FA-1-DSM_20564_RAST_fbamodel_SEED_model (opencobra/COBRA.papers), a genome-scale metabolic model of Streptococcus ratti: 3 reactions and 5 genes.
The model file names no subsystems; reactions are grouped by the subsystem or pathway that their identifiers have in BiGG, VMH, KEGG or MetaCyc, so a group may be only a fragment of its pathway.

1. acetaldehyde:NAD+ oxidoreductase (CoA-acetylating), EC 1.2.1.10
   NAD + CoA + Acetaldehyde <-> NADH + Acetyl-CoA + H+  (cytosol_0)
   Genes: Streptococcus_ratti_FA-1-DSM_20564.RAST.CDS.2065 or Streptococcus_ratti_FA-1-DSM_20564.RAST.CDS.871

2. 2-phenylacetamide amidohydrolase, EC 3.5.1.4
   H2O + H+ + 2-Phenylacetamide <-> NH3 + PACT  (cytosol_0)
   Genes: Streptococcus_ratti_FA-1-DSM_20564.RAST.CDS.259

3. L-Phenylalanine:2-oxoglutarate aminotransferase, EC 2.6.1.1, 2.6.1.5, 2.6.1.57
   2-Oxoglutarate + L-Phenylalanine <-> L-Glutamate + Phenylpyruvate  (cytosol_0)
   Genes: Streptococcus_ratti_FA-1-DSM_20564.RAST.CDS.402 or Streptococcus_ratti_FA-1-DSM_20564.RAST.CDS.726

Genes: Streptococcus_ratti_FA-1-DSM_20564.RAST.CDS.2065, Streptococcus_ratti_FA-1-DSM_20564.RAST.CDS.871, Streptococcus_ratti_FA-1-DSM_20564.RAST.CDS.259, Streptococcus_ratti_FA-1-DSM_20564.RAST.CDS.402, Streptococcus_ratti_FA-1-DSM_20564.RAST.CDS.726

Subsystem: Phenylalanine metabolism